Porphyrin metabolism in Homo sapiens
Subsystem of blankName (saracardoso/Metabolic_Models), a genome-scale metabolic model of Homo sapiens. It holds 18 reactions and 18 genes.

1. MAR04657, EC 2.3.1.37
   2-amino-3-oxoadipate + H+ => 5-aminolevulinate + CO2  (mitochondria)
   Genes: ALAS1 or ALAS2 or CPNE7
   Evidence: PMID 7592562

2. MAR04744, EC 4.2.1.24
   2 5-aminolevulinate => H+ + 2 H2O + porphobilinogen  (cytosol)
   Genes: ALAD
   Evidence: PMID 15144063, 2394940 Closed in the default model.

3. MAR04746, EC 2.5.1.61
   H2O + 4 porphobilinogen => 4 H+ + hydroxymethylbilane + 4 NH3  (cytosol)
   Genes: HMBS
   Evidence: PMID 1418238

4. MAR04748, EC 4.2.1.75
   hydroxymethylbilane => H2O + uroporphyrinogen III  (cytosol)
   Genes: UROS
   Evidence: PMID 3138984, 6466301, 7092213

5. MAR04750, EC 4.1.1.37
   4 H+ + uroporphyrinogen III => 4 CO2 + coproporphyrinogen III  (cytosol)
   Genes: UROD

6. MAR04752, EC 1.3.3.3
   coproporphyrinogen III + 2 H+ + O2 => 2 CO2 + 2 H2O + protoporphyrinogen IX  (cytosol)
   Genes: CPOX
   Evidence: PMID 11248690, 16176984, 16239244

7. MAR04757, EC 1.3.3.4
   3 O2 + protoporphyrinogen IX => 3 H2O2 + protoporphyrin  (cytosol)
   Genes: PPOX

8. MAR04770
   coproporphyrin III + 6 H+ <=> coproporphyrinogen III  (cytosol)
   Evidence: PMID 11281297

9. MAR04769
   6 H+ + uroporphyrin I <=> uroporphyrinogen III  (cytosol)
   Evidence: PMID 11281297

10. MAR04771
   H2O + uroporphyrinogen I <=> hydroxymethylbilane  (cytosol)

11. MAR04755, EC 1.3.3.4
   3 O2 + protoporphyrinogen IX => 3 H2O2 + protoporphyrin  (mitochondria)
   Genes: PPOX
   Evidence: PMID 14535846, 16621625, 9578577 Closed in the default model.

12. MAR04758, EC 4.99.1.1
   Fe2+ [mitochondria] + protoporphyrin [mitochondria] => 2 H+ [cytosol] + heme [mitochondria]
   Genes: FECH
   Evidence: PMID 11175906, 11215517, 11853551, 11947230, 1624416, 182145, 2310748, 3196293, 3702737, 406931, 6425295, 7309736, 8818224, 9712849, 9808757 Closed in the default model.

13. MAR04764, EC 1.3.1.24
   biliverdin + H+ + NADH => bilirubin + NAD+  (cytosol)
   Genes: BLVRB or BLVRA

14. MAR04772, EC 4.1.1.37
   4 H+ + uroporphyrinogen I => 4 CO2 + coproporphyrinogen I  (cytosol)
   Genes: UROD
   Evidence: PMID 17360334

15. MAR04773
   coproporphyrin I + 6 H+ <=> coproporphyrinogen I  (cytosol)
   Evidence: PMID 11281297

16. MAR08634, EC 1.5.1.30, 1.3.1.24
   biliverdin + H+ + NADPH => bilirubin + NADP+  (cytosol)
   Genes: BLVRB or BLVRA Closed in the default model.

17. MAR03991, EC 1.16.3.1
   4 Fe2+ + 4 H+ + O2 => 4 Fe3+ + 2 H2O  (extracellular)
   Genes: CP or HPS3 or FXN or FTH1 or FTMT
   Evidence: PMID 16405854, 2154449, 9162052, 9722559

18. MAR06395, EC 1.-.-.-
   ascorbate + 2 Fe3+ => dehydroascorbic acid + 2 Fe2+ + 2 H+  (extracellular)
   Genes: CYBRD1 Closed in the default model.

Genes: CP, HPS3, FXN, FTH1, FTMT, ALAS1, ALAS2, CPNE7, ALAD, HMBS, UROS, UROD, CPOX, PPOX, FECH, BLVRB, BLVRA, CYBRD1